Pinene, camphor and geraniol degradation - Mesorhizobium sp. Pch-S
KEGG pathway mesp00907
Organism: Mesorhizobium sp. Pch-S (Prokaryotes > Bacteria > Alphaproteobacteria > Mesorhizobium)
Genes are placed on KEGG's reference pathway by orthology. The organism may not use every step.
Class: Metabolism > Metabolism of terpenoids and polyketides

## Reactions
  3-Hydroxy-3-(4-methylpent-3-en-1-yl)glutaryl-CoA => 7-Methyl-3-oxo-6-octenoyl-CoA. 3-Hydroxy-3-(4-methylpent-3-en-1-yl)glutaryl-CoA <=> 7-Methyl-3-oxo-6-octenoyl-CoA + Acetate (R08090, EC 4.1.3.4). Catalysed by hydroxymethylglutaryl-CoA lyase: C1M53_19120.
  (2E)-5-Methylhexa-2,4-dienoyl-CoA => 3-Hydroxy-5-methylhex-4-enoyl-CoA. (2E)-5-Methylhexa-2,4-dienoyl-CoA + H2O <=> 3-Hydroxy-5-methylhex-4-enoyl-CoA (R08093, EC 4.2.1.17). Catalysed by enoyl-CoA hydratase: C1M53_01875; 3-hydroxyacyl-CoA dehydrogenase / enoyl-CoA hydratase / 3-hydroxybutyryl-CoA epimerase: C1M53_06050.
  3-Hydroxy-5-methylhex-4-enoyl-CoA => 5-Methyl-3-oxo-4-hexenoyl-CoA. 3-Hydroxy-5-methylhex-4-enoyl-CoA + NAD+ <=> 5-Methyl-3-oxo-4-hexenoyl-CoA + NADH + H+ (R08094, EC 1.1.1.35). Catalysed by 3-hydroxyacyl-CoA dehydrogenase / enoyl-CoA hydratase / 3-hydroxybutyryl-CoA epimerase: C1M53_06050.
  cis-2-Methyl-5-isopropylhexa-2,5-dienoyl-CoA => 3-Hydroxy-2,6-dimethyl-5-methylene-heptanoyl-CoA. cis-2-Methyl-5-isopropylhexa-2,5-dienoyl-CoA + H2O <=> 3-Hydroxy-2,6-dimethyl-5-methylene-heptanoyl-CoA (R06411, EC 4.2.1.17). Catalysed by enoyl-CoA hydratase: C1M53_01875; 3-hydroxyacyl-CoA dehydrogenase / enoyl-CoA hydratase / 3-hydroxybutyryl-CoA epimerase: C1M53_06050.
  trans-2-Methyl-5-isopropylhexa-2,5-dienoyl-CoA => 3-Hydroxy-2,6-dimethyl-5-methylene-heptanoyl-CoA. trans-2-Methyl-5-isopropylhexa-2,5-dienoyl-CoA + H2O <=> 3-Hydroxy-2,6-dimethyl-5-methylene-heptanoyl-CoA (R06412, EC 4.2.1.17). Catalysed by enoyl-CoA hydratase: C1M53_01875; 3-hydroxyacyl-CoA dehydrogenase / enoyl-CoA hydratase / 3-hydroxybutyryl-CoA epimerase: C1M53_06050.
  Links (R)-(+)-Citronellal and Citronellate. (R)-(+)-Citronellal + NAD+ + H2O <=> Citronellate + NADH + H+ (R08087, EC 1.2.1.-). Catalysed by citronellol/citronellal dehydrogenase: C1M53_20815.
  Links (S)-(-)-Citronellal and Citronellate. (S)-(-)-Citronellal + NAD+ + H2O <=> Citronellate + NADH + H+ (R08096, EC 1.2.1.-). Catalysed by citronellol/citronellal dehydrogenase: C1M53_20815.
  Links beta-Citronellol and (R)-(+)-Citronellal. beta-Citronellol + NAD+ <=> (R)-(+)-Citronellal + NADH + H+ (R10125, EC 1.1.1.-). Catalysed by citronellol/citronellal dehydrogenase: C1M53_20815.
  Links (-)-Citronellol and (S)-(-)-Citronellal. (-)-Citronellol + NAD+ <=> (S)-(-)-Citronellal + NADH + H+ (R10126, EC 1.1.1.-). Catalysed by citronellol/citronellal dehydrogenase: C1M53_20815.
